# De Novo Triacylglycerol Biosynthesis TG(24:0/14:1(9Z)/22:5(7Z,10Z,13Z,16Z,19Z)) (SMP0020238, PW021113)

Organism: Homo sapiens
Category: Metabolic

## Summary
A triglyceride (TG, triacylglycerol, TAG, or triacylglyceride) is an ester derived from glycerol and three fatty acids. Triglycerides are the main constituents of body fat in humans and other animals, as well as vegetable fat. They are also present in the blood to enable the bidirectional transference of adipose fat and blood glucose from the liver, and are a major component of human skin oils. (Wikipedia) De novo biosynthesis of triglycerides is also known as the phosphatidic acid pathway, and it is mainly associated with the liver and adipose tissue. All membrane-localized enzymes are coloured dark green in the image. First, dihydroxyacetone phosphate (or glycerone phosphate) from glycolysis is used by the cytosolic enzyme glycerol-3-phosphate dehydrogenase [NAD(+)] to synthesize sn-glycerol 3-phosphate. Second, the mitochondrial outer membrane enzyme glycerol-3-phosphate acyltransferase esterifies an acyl-group to the sn-1 position of sn-glycerol 3-phosphate to form 1-acyl-sn-glycerol 3-phosphate (lysophosphatidic acid or LPA). The next three steps are localized to the endoplasmic reticulum membrane. The enzyme 1-acyl-sn-glycerol-3-phosphate acyltransferase converts LPA into phosphatidic acid (1,2-diacyl-sn-glycerol 3-phosphate) by esterifying an acyl-group to the sn-2 position of the glycerol backbone. Next, magnesium-dependent phosphatidate phosphatase catalyzes the conversion of phosphatidic acid into diacylglycerol. Last, the enzyme diacylglycerol O-acyltransferase synthesizes triacylglycerol from diacylglycerol and a fatty acyl-CoA.

## Reactions and transport
1. NADH + Dihydroxyacetone phosphate + Hydrogen Ion => NAD + Glycerol 3-phosphate; catalyst: Glycerol-3-phosphate dehydrogenase [NAD(+)], cytoplasmic (GPD1)
2. Tetracosanoyl-CoA + Glycerol 3-phosphate => Coenzyme A + LPA(24:0/0:0); catalyst: Glycerol-3-phosphate acyltransferase 1, mitochondrial (GPAM)
3. Myristoleoyl-CoA + LPA(24:0/0:0) => Coenzyme A + PA(24:0/14:1(9Z)); catalyst: 1-acyl-sn-glycerol-3-phosphate acyltransferase alpha (AGPAT1)
4. Water + PA(24:0/14:1(9Z)) => DG(24:0/14:1(9Z)/0:0) + Phosphate; catalyst: Phosphatidate phosphatase LPIN1 (LPIN1)
5. Clupanodonoyl-CoA + DG(24:0/14:1(9Z)/0:0) => Coenzyme A + TG(24:0/14:1(9Z)/22:5(7Z,10Z,13Z,16Z,19Z)); catalyst: Diacylglycerol O-acyltransferase 1 (DGAT1)

## Linked pathways
Glycolysis via Dihydroxyacetone phosphate

## Proteins
Glycerol-3-phosphate acyltransferase 1, mitochondrial (GPAM, Q9HCL2); Glycerol-3-phosphate dehydrogenase [NAD(+)], cytoplasmic (GPD1, P21695); 1-acyl-sn-glycerol-3-phosphate acyltransferase alpha (AGPAT1, Q99943); Diacylglycerol O-acyltransferase 1 (DGAT1, O75907); Phosphatidate phosphatase LPIN1 (LPIN1, Q14693)

## Metabolites
Clupanodonoyl-CoA; Coenzyme A; DG(24:0/14:1(9Z)/0:0); Dihydroxyacetone phosphate; Glycerol 3-phosphate; Hydrogen Ion; LPA(24:0/0:0); Myristoleoyl-CoA; NAD; NADH; PA(24:0/14:1(9Z)); Phosphate; TG(24:0/14:1(9Z)/22:5(7Z,10Z,13Z,16Z,19Z)); Tetracosanoyl-CoA; Water

## References
PMID 18238778, PMID 21873652, PMID 16214399, PMID 8944226, PMID 24549054, PMID 7772607, PMID 14702039, PMID 17974005